Drug metabolism in Homo sapiens (part 2 of 4)
Subsystem of blankName (saracardoso/Metabolic_Models), a genome-scale metabolic model of Homo sapiens. It holds 572 reactions and 55 genes.

146. 35DHPVSitr
   3'-alpha,5'beta-dihydroxy-pravastatin / 3'-alpha5'beta6'beta-trihydroxy pravastatin [endoplasmic reticulum] → 3'-alpha,5'beta-dihydroxy-pravastatin / 3'-alpha5'beta6'beta-trihydroxy pravastatin [cytosol] Closed in the default model.

147. 3-alpha-5-beta-dihydroxy pravastatin exit into portal blood
   3'-alpha,5'beta-dihydroxy-pravastatin / 3'-alpha5'beta6'beta-trihydroxy pravastatin [cytosol] → 3'-alpha,5'beta-dihydroxy-pravastatin / 3'-alpha5'beta6'beta-trihydroxy pravastatin [extracellular]
   Evidence: PMID 11192473 Closed in the default model.

148. uptake of 3-alpha-5-beta-dihydroxy pravastatin by hepatocytes
   HCO3- [cytosol] + 3'-alpha,5'beta-dihydroxy-pravastatin / 3'-alpha5'beta6'beta-trihydroxy pravastatin [extracellular] → HCO3- [extracellular] + 3'-alpha,5'beta-dihydroxy-pravastatin / 3'-alpha5'beta6'beta-trihydroxy pravastatin [cytosol]
   Genes: SLCO1B1 or SLCO2B1
   Evidence: PMID 17177112 Closed in the default model.

149. oxidation of pravastatin to 3-hydroxy pravastatin in hepatocytes, EC 1.14.13.-, 1.14.13.30
   H+ + NADPH + O2 + pravastatin → H2O + NADP+ + 3'-S-hydroxy-pravastatin  (endoplasmic reticulum)
   Genes: CYP3A4 or CYP4F2 or CYP4F3
   Evidence: PMID 9929499, 1680649, 9804052, 11192473 Closed in the default model.

150. 3HPVSitr
   3'-S-hydroxy-pravastatin [endoplasmic reticulum] → 3'-S-hydroxy-pravastatin [cytosol] Closed in the default model.

151. efflux of 3-S-hydroxy-pravastatin into bile
   ATP [cytosol] + H2O [cytosol] + 3'-S-hydroxy-pravastatin [cytosol] → ADP [cytosol] + H+ [cytosol] + Pi [cytosol] + 3'-S-hydroxy-pravastatin [extracellular]
   Genes: ABCC2 or ABCB11 or ABCG2
   Evidence: PMID 16714062, 17177112 Closed in the default model.

152. 3-hydroxy pravastatin exit into portal blood
   3'-S-hydroxy-pravastatin [cytosol] ⇌ 3'-S-hydroxy-pravastatin [extracellular]
   Evidence: PMID 11192473

153. uptake of 3-hydroxy pravastatin by hepatocytes
   HCO3- [cytosol] + 3'-S-hydroxy-pravastatin [extracellular] → HCO3- [extracellular] + 3'-S-hydroxy-pravastatin [cytosol]
   Genes: SLCO1B1 or SLCO2B1
   Evidence: PMID 17177112 Closed in the default model.

154. 3HPVSCOAhc
   ATP + CoA + 3'-S-hydroxy-pravastatin → AMP + PPi + 3'-S-hydroxy-pravastatin-CoA  (cytosol)

155. 3HPVSCOAitm
   3'-S-hydroxy-pravastatin-CoA [mitochondria] ⇌ 3'-S-hydroxy-pravastatin-CoA [cytosol]

156. 3HPVSCOAitx
   3'-S-hydroxy-pravastatin-CoA [cytosol] → 3'-S-hydroxy-pravastatin-CoA [peroxisome] Closed in the default model.

157. beta oxidation of 3-S-hydroxy-pravastatin-CoA to tetranor-CoA in hepatocytes, peroxisomes, EC 1.3.3.6, 4.2.1.17, 1.1.1.35, 2.3.1.16
   2 CoA + 2 H2O + 2 NAD+ + O2 + 3'-S-hydroxy-pravastatin-CoA → 2 acetyl-CoA + 2 H+ + 2 H2O2 + 2 NADH + 3'-S-hydroxy-pravastatin-tetranor-CoA  (peroxisome)
   Genes: ACAA1 or EHHADH or HSD17B4 or ACOX1
   Evidence: PMID 1680649 Closed in the default model.

158. 3HPVSTETCOAitx
   3'-S-hydroxy-pravastatin-tetranor-CoA [peroxisome] → 3'-S-hydroxy-pravastatin-tetranor-CoA [cytosol] Closed in the default model.

159. oxidation of pravastatin to desacyl pravastatin in hepatocytes, EC 1.14.13.-
   6 H+ + NADPH + 5 SAH + pravastatin → 2 H2O + NADP+ + 5 SAM + desacyl dehydro-pravastatin  (endoplasmic reticulum)
   Genes: CYP3A4
   Evidence: PMID 9929499, 1680649, 9804052, 11192474

160. DSPVSitr
   desacyl dehydro-pravastatin [endoplasmic reticulum] ⇌ desacyl dehydro-pravastatin [cytosol]

161. efflux of desacyl dehydro-pravastatin into bile
   ATP [cytosol] + H2O [cytosol] + desacyl dehydro-pravastatin [cytosol] → ADP [cytosol] + H+ [cytosol] + Pi [cytosol] + desacyl dehydro-pravastatin [extracellular]
   Genes: ABCC2 or ABCB11 or ABCG2
   Evidence: PMID 16714062, 17177112 Closed in the default model.

162. exit of desacyl dehydro-pravastatin into hepatic vein
   desacyl dehydro-pravastatin [cytosol] ⇌ desacyl dehydro-pravastatin [extracellular]
   Evidence: PMID 1680649, 11192473, 9804052, 16714062, 18563955

163. glucuronidation of pravastatin in hepatocytes
   UDP-glucuronate + pravastatin → H+ + UDP + pravastatin glucuronide  (endoplasmic reticulum)
   Evidence: PMID 1680649, 11950779 Closed in the default model.

164. PVSGLUCitr
   pravastatin glucuronide [endoplasmic reticulum] → pravastatin glucuronide [cytosol] Closed in the default model.

165. efflux of pravastatin glucuronide into bile
   ATP [cytosol] + H2O [cytosol] + pravastatin glucuronide [cytosol] → ADP [cytosol] + H+ [cytosol] + Pi [cytosol] + pravastatin glucuronide [extracellular]
   Genes: ABCC2 or ABCB11 or ABCG2
   Evidence: PMID 16714062, 17177112 Closed in the default model.

166. exit of pravastatin glucuronide into hepatic vein
   pravastatin glucuronide [cytosol] → pravastatin glucuronide [extracellular]
   Evidence: PMID 1680649, 11192473, 9804052, 16714062, 18563955 Closed in the default model.

167. formation of triol metabolite of pravastatin in hepatocytes, EC 1.14.13.-
   2 H+ + 2 NADPH + 2 O2 + pravastatin → H2O2 + 2 NADP+ + triol metabolite of pravastatin  (endoplasmic reticulum)
   Genes: CYP3A4
   Evidence: PMID 9929499, 1680649, 9804052, 11192474 Closed in the default model.

168. oxidation of triol metabolite to 3-keto-5,6,-dihydroxy-pravastatin in hepatocytes, EC 1.14.13.-
   H+ + NADPH + O2 + triol metabolite of pravastatin → 2 H2O + NADP+ + 3-keto-5,6,-dihydroxy-pravastatin  (endoplasmic reticulum)
   Genes: CYP3A4
   Evidence: PMID 9929499, 1680649, 9804052, 11192474 Closed in the default model.

169. 56DHPVSitr
   3-keto-5,6,-dihydroxy-pravastatin [endoplasmic reticulum] → 3-keto-5,6,-dihydroxy-pravastatin [cytosol] Closed in the default model.

170. efflux of 3-keto-5,6,-dihydroxy-pravastatin into bile
   ATP [cytosol] + H2O [cytosol] + 3-keto-5,6,-dihydroxy-pravastatin [cytosol] → ADP [cytosol] + H+ [cytosol] + Pi [cytosol] + 3-keto-5,6,-dihydroxy-pravastatin [extracellular]
   Genes: ABCC2 or ABCB11 or ABCG2
   Evidence: PMID 16714062, 17177112 Closed in the default model.

171. exit of 3-keto-5,6,-dihydroxy-pravastatin into hepatic vein
   3-keto-5,6,-dihydroxy-pravastatin [cytosol] → 3-keto-5,6,-dihydroxy-pravastatin [extracellular]
   Evidence: PMID 1680649, 11192473, 9804052, 16714062, 18563955 Closed in the default model.

172. TRIPVSitr
   triol metabolite of pravastatin [endoplasmic reticulum] → triol metabolite of pravastatin [cytosol] Closed in the default model.

173. efflux of triol metabolite of pravastatin into bile
   ATP [cytosol] + H2O [cytosol] + triol metabolite of pravastatin [cytosol] → ADP [cytosol] + H+ [cytosol] + Pi [cytosol] + triol metabolite of pravastatin [extracellular]
   Genes: ABCC2 or ABCB11 or ABCG2
   Evidence: PMID 16714062, 17177112 Closed in the default model.

174. exit of triol metabolite of pravastatin into hepatic vein
   triol metabolite of pravastatin [cytosol] → triol metabolite of pravastatin [extracellular]
   Evidence: PMID 1680649, 11192473, 9804052, 16714062, 18563955 Closed in the default model.

175. efflux of pitavastatin by BCRP from the enterocytes into lumen
   ATP [cytosol] + H2O [cytosol] + pitavastatin [cytosol] → ADP [cytosol] + H+ [cytosol] + Pi [cytosol] + pitavastatin [extracellular]
   Genes: ABCG2

176. efflux of pitavastatin from enterocytes into portal blood
   pitavastatin [cytosol] → pitavastatin [extracellular]
   Evidence: PMID 17721009, 17657716, 17086094 Closed in the default model.

177. PTVSTitr
   pitavastatin [cytosol] → pitavastatin [endoplasmic reticulum] Closed in the default model.

178. glucuronidation of pitavastatin in hepatocytes, EC 2.4.1.17
   2 UDP-glucuronate + pitavastatin → 2 UDP + pitavastatin-glucuronide  (endoplasmic reticulum)
   Genes: UGT1A6 or UGT2B7 or UGT1A1 or UGT1A3 or UGT1A4
   Evidence: PMID 12519692, 15801541, 11950779 Closed in the default model.

179. spontaneous conversion of glucuronide to lactone form of pitavastatin in hepatocytes
   pitavastatin-glucuronide → 2 glucuronate + pitavastatin-lactone  (endoplasmic reticulum)
   Evidence: PMID 12519692, 15801541, 11950779 Closed in the default model.

180. hydrolysis of latone to free acid form of pitavastatin in hepatocytes, EC 3.1.1.2
   2 H2O + pitavastatin-lactone → 2 H+ + pitavastatin  (endoplasmic reticulum)
   Genes: PON3
   Evidence: PMID 12519692, 15801541, 11950779 Closed in the default model.

181. oxidation of pitavastatin to pitavastatin-M13 in hepatocytes, EC 1.14.13.-, 1.14.14.1
   H+ + NADPH + 2 O2 + pitavastatin → H2O2 + NADP+ + pitavastatin-M13  (endoplasmic reticulum)
   Genes: CYP2C9 or CYP2C8
   Evidence: PMID 12519692, 10077432 Closed in the default model.

182. PTVSTM13itr
   pitavastatin-M13 [endoplasmic reticulum] → pitavastatin-M13 [cytosol] Closed in the default model.

183. PTVSTM13te
   pitavastatin-M13 [cytosol] → pitavastatin-M13 [extracellular] Closed in the default model.

184. oxidation of pitavastatin to pitavastatin-M3 in hepatocytes, EC 1.14.13.-
   O2 + pitavastatin → 2 H2O + pitavastatin-M3  (endoplasmic reticulum)
   Genes: CYP3A4
   Evidence: PMID 12519692, 10077432 Closed in the default model.

185. PTVSTLACitr
   pitavastatin-lactone [endoplasmic reticulum] → pitavastatin-lactone [cytosol] Closed in the default model.

186. exit of pravastatin-lactone into hepatic vein
   pitavastatin-lactone [cytosol] → pitavastatin-lactone [extracellular]
   Evidence: PMID 12519692, 22356292 Closed in the default model.

187. efflux of fluvastatin into bile for excretion into faeces
   ATP [cytosol] + H2O [cytosol] + fluvastatin [cytosol] → ADP [cytosol] + H+ [cytosol] + Pi [cytosol] + fluvastatin [extracellular]

188. efflux of fluvastatin from enterocytes into portal blood
   fluvastatin [cytosol] → fluvastatin [extracellular]
   Evidence: PMID 11368292 Closed in the default model.

189. threo isomer formation of fluvastatin
   fluvastatin → threo-isomer of fluvastain  (cytosol)
   Evidence: PMID 8104114 Closed in the default model.

190. exit of threo-isomer of fluvastain into hepatic vein for excretion in urine
   threo-isomer of fluvastain [cytosol] → threo-isomer of fluvastain [extracellular]
   Evidence: PMID 8104114, 11368292 Closed in the default model.

191. FVSitx
   fluvastatin [cytosol] → fluvastatin [peroxisome] Closed in the default model.

192. formation of deoxy-fluvastatin-dinor, EC 1.3.3.6, 4.2.1.17, 1.1.1.35, 2.3.1.16
   CoA + H2O + NAD+ + fluvastatin → acetyl-CoA + H+ + H2O2 + NADH + deoxy-fluvastatin-dinor  (peroxisome)
   Genes: ACAA1 or EHHADH or HSD17B4 or ACOX1
   Evidence: PMID 9804052, 8104114 Closed in the default model.

193. FVSCOAhc
   ATP + CoA + fluvastatin → AMP + PPi + fluvastatin-CoA form  (cytosol) Closed in the default model.

194. FVSCOAitx
   fluvastatin-CoA form [cytosol] → fluvastatin-CoA form [peroxisome] Closed in the default model.

195. beta oxidation (4 cycles) & CYP oxidation of fluvastatin-CoA to des-isoproylpropionic-acid-fluvastatin-CoA in hepatocytes, EC 1.3.3.6, 4.2.1.17, 1.1.1.35, 2.3.1.16, 1.14.13.-
   4 CoA + 2 H2O + 4 NAD+ + NADPH + 2 O2 + fluvastatin-CoA form → 4 acetyl-CoA + 3 H+ + 2 H2O2 + 4 NADH + NADP+ + des-isoproylpropionic-acid-fluvastatin-CoA  (peroxisome)
   Genes: ACAA1 or EHHADH or HSD17B4 or CYP2C9 or ACOX1
   Evidence: PMID 9804052, 8104114 Closed in the default model.

196. PROFVSCOAitx
   des-isoproylpropionic-acid-fluvastatin-CoA [peroxisome] → des-isoproylpropionic-acid-fluvastatin-CoA [cytosol] Closed in the default model.

197. thioesterase/ hydrolase for release of des-isoproylpropionic-acid-fluvastatin in hepatocytes
   H2O + 2 SAM + des-isoproylpropionic-acid-fluvastatin-CoA → CoA + 2 H+ + 2 SAH + des-isoproylpropionic-acid-fluvastatin  (cytosol)
   Evidence: PMID 9804052, 8104114 Closed in the default model.

198. exit of des-isoproylpropionic-acid-fluvastatin into hepatic vein
   des-isoproylpropionic-acid-fluvastatin [cytosol] → des-isoproylpropionic-acid-fluvastatin [extracellular]
   Evidence: PMID 8104114, 11368292 Closed in the default model.

199. FVSitr
   fluvastatin [cytosol] → fluvastatin [endoplasmic reticulum] Closed in the default model.

200. oxidation of fluvastatin to 5-hydroxy-fluvastatin in hepatocytes, EC 1.14.13.-, 1.14.14.1
   H+ + NADPH + O2 + fluvastatin → H2O + NADP+ + 5-hydroxy-fluvastatin  (endoplasmic reticulum)
   Genes: CYP2D6 or CYP2C9 or CYP2C8 or CYP3A4
   Evidence: PMID 10064574, 11368292, 8104114, 9804052 Closed in the default model.

201. glucuronidation of 5-hydroxy-fluvastatin
   UDP-glucuronate + 5-hydroxy-fluvastatin → H+ + UDP + 5-hydroxy-fluvastatin-glucuronide  (endoplasmic reticulum)
   Evidence: PMID 8104114 Closed in the default model.

202. glucuronidation of 6-hydroxy-fluvastatin
   UDP-glucuronate + 5-hydroxy-fluvastatin → H+ + UDP + 6-hydroxy-fluvastatin-glucuronide  (endoplasmic reticulum)
   Evidence: PMID 8104114 Closed in the default model.

203. 5OHFVSitr
   5-hydroxy-fluvastatin [endoplasmic reticulum] → 5-hydroxy-fluvastatin [cytosol] Closed in the default model.

204. efflux of 5-hydroxy-fluvastatin into bile for excretion into faeces
   ATP [cytosol] + H2O [cytosol] + 5-hydroxy-fluvastatin [cytosol] → ADP [cytosol] + H+ [cytosol] + Pi [cytosol] + 5-hydroxy-fluvastatin [extracellular] Closed in the default model.

205. oxidation of fluvastatin to 6-hydroxy-fluvastatin in hepatocytes, EC 1.14.13.-
   H+ + NADPH + O2 + fluvastatin → H2O + NADP+ + 6-hydroxy-fluvastatin  (endoplasmic reticulum)
   Genes: CYP2C9
   Evidence: PMID 10064574, 11368292, 8104114, 9804052 Closed in the default model.

206. oxidation of fluvastatin to N-desisopropyl-fluvastatin in hepatocytes, EC 1.14.13.-
   4 H+ + NADPH + O2 + 3 SAH + fluvastatin → H2O2 + NADP+ + 3 SAM + N-desisopropyl-fluvastatin  (endoplasmic reticulum)
   Genes: CYP2C9
   Evidence: PMID 10064574, 11368292, 8104114, 9804052 Closed in the default model.

207. glucuronidation of fluvastatin
   UDP-glucuronate + fluvastatin → H+ + UDP + fluvstatin-glucuronide  (endoplasmic reticulum)
   Evidence: PMID 15801541, 11950779, 8104114 Closed in the default model.

208. spontaneous conversion of glucuronide to trans-lactone-fluvastatin in hepatocytes
   fluvstatin-glucuronide → glucuronate + trans-lactone-fluvastatin  (endoplasmic reticulum)
   Evidence: PMID 15801541, 11950779, 8104114 Closed in the default model.

209. hydrolysis of lactone to fluvastatin in hepatocytes
   H2O + trans-lactone-fluvastatin → fluvastatin  (endoplasmic reticulum)
   Evidence: PMID 15801541, 11950779, 8104114 Closed in the default model.

210. TLACFVSitr
   trans-lactone-fluvastatin [endoplasmic reticulum] → trans-lactone-fluvastatin [cytosol] Closed in the default model.

211. exit of trans-lactone-fluvastatin into hepatic vein for excretion in urine
   trans-lactone-fluvastatin [cytosol] → trans-lactone-fluvastatin [extracellular]
   Evidence: PMID 8104114, 11368292 Closed in the default model.

212. uptake of atorvastatin by enterocytes by MCT1
   H+ [extracellular] + atorvastatin-acid [extracellular] ⇌ H+ [cytosol] + atorvastatin-acid [cytosol]
   Genes: SLC16A1
   Evidence: PMID 10751037, 14695265, 9639576

213. efflux of atorvastatin acid by P-gp from the enterocytes into lumen, EC 3.6.3.44
   ATP [cytosol] + H2O [cytosol] + atorvastatin-acid [cytosol] → ADP [cytosol] + H+ [cytosol] + Pi [cytosol] + atorvastatin-acid [extracellular]
   Genes: ABCB1
   Evidence: PMID 10751037, 15616150 Closed in the default model.

214. passive diffusion of atorvastatin into enterocytes
   atorvastatin-acid [extracellular] → atorvastatin-acid [cytosol]
   Evidence: PMID 21710988, 14531725 Closed in the default model.

215. lactonization of atorvastatin in hepatocytes
   ATP + atorvastatin-acid → AMP + PPi + atorvastatin-lactone  (cytosol)
   Evidence: PMID 11038166, 14531725, 11950779 Closed in the default model.

216. conversion of lactone to acid form of atorvastatin in hepatocytes, EC 3.1.1.2
   H2O + atorvastatin-lactone → H+ + atorvastatin-acid  (cytosol)
   Genes: PON3
   Evidence: PMID 11038166, 14531725, 11950779 Closed in the default model.

217. ATVACIDitr
   atorvastatin-acid [cytosol] → atorvastatin-acid [endoplasmic reticulum] Closed in the default model.

218. oxidation of atorvastatin acid to 2-hydroxy-atorvastatin-acid in hepatocytes, EC 1.14.13.-, 1.14.14.1
   H+ + NADPH + O2 + atorvastatin-acid → H2O + NADP+ + 2-hydroxy-atorvastatin-acid / ortho-hydroxy-atorvastatin acid  (endoplasmic reticulum)
   Genes: CYP3A5 or CYP2C8 or CYP3A4
   Evidence: PMID 14531725, 9804052, 12036392, 15998357, 16388406, 18720283 Closed in the default model.

219. glucuronidation of 2-hydroxy-atorvastatin-acid in hepatocytes, EC 2.4.1.17
   UDP-glucuronate + 2-hydroxy-atorvastatin-acid / ortho-hydroxy-atorvastatin acid → UDP + 2-hydroxy-atorvastatin-acyl-glucuronide  (endoplasmic reticulum)
   Genes: UGT1A3 or UGT1A4
   Evidence: PMID 17470524, 16258024 Closed in the default model.

220. 2HATVACIDGLUCitr
   2-hydroxy-atorvastatin-acyl-glucuronide [endoplasmic reticulum] → 2-hydroxy-atorvastatin-acyl-glucuronide [cytosol] Closed in the default model.

221. efflux of 2-hydroxy-atorvastatin-acyl-glucuronide into bile
   ATP [cytosol] + H2O [cytosol] + 2-hydroxy-atorvastatin-acyl-glucuronide [cytosol] → ADP [cytosol] + H+ [cytosol] + Pi [cytosol] + 2-hydroxy-atorvastatin-acyl-glucuronide [extracellular]
   Genes: ABCC2 or ABCB1
   Evidence: PMID 17470524, 16258024 Closed in the default model.

222. 2HATVACIDitr
   2-hydroxy-atorvastatin-acid / ortho-hydroxy-atorvastatin acid [endoplasmic reticulum] → 2-hydroxy-atorvastatin-acid / ortho-hydroxy-atorvastatin acid [cytosol] Closed in the default model.

223. conversion of 2-hydroxy-atorvastatin-acid to its lactone form in hepatocytes
   ATP + 2-hydroxy-atorvastatin-acid / ortho-hydroxy-atorvastatin acid → AMP + PPi + 2-hydroxy-atorvastatin-lactone / ortho-hydroxy-atorvastatin lactone  (cytosol)
   Evidence: PMID 11038166, 14531725, 11950779 Closed in the default model.

224. conversion of 2-hydroxy-atorvastatin-lactone to its acid form in hepatocytes, EC 3.1.1.2
   H2O + 2-hydroxy-atorvastatin-lactone / ortho-hydroxy-atorvastatin lactone → H+ + 2-hydroxy-atorvastatin-acid / ortho-hydroxy-atorvastatin acid  (cytosol)
   Genes: PON3
   Evidence: PMID 11038166, 14531725, 11950779 Closed in the default model.

225. efflux of 2-hydroxy-atorvastatin-acid into bile
   ATP [cytosol] + H2O [cytosol] + 2-hydroxy-atorvastatin-acid / ortho-hydroxy-atorvastatin acid [cytosol] → ADP [cytosol] + H+ [cytosol] + Pi [cytosol] + 2-hydroxy-atorvastatin-acid / ortho-hydroxy-atorvastatin acid [extracellular]
   Genes: ABCC2 or ABCB1
   Evidence: PMID 17470524, 16258024 Closed in the default model.

226. uptake of 2-hydroxy-atorvastatin-acid into hepatocytes
   HCO3- [cytosol] + 2-hydroxy-atorvastatin-acid / ortho-hydroxy-atorvastatin acid [extracellular] → HCO3- [extracellular] + 2-hydroxy-atorvastatin-acid / ortho-hydroxy-atorvastatin acid [cytosol]
   Genes: SLCO1B1 or SLCO2B1 Closed in the default model.

227. efflux of 2-hydroxy-atorvastatin-acid into portal blood
   2-hydroxy-atorvastatin-acid / ortho-hydroxy-atorvastatin acid [cytosol] → 2-hydroxy-atorvastatin-acid / ortho-hydroxy-atorvastatin acid [extracellular]
   Evidence: PMID 14531725, 9804052, 12036392, 18720283 Closed in the default model.

228. efflux of 2-hydroxy-atorvastatin-lactone into bile
   ATP [cytosol] + H2O [cytosol] + 2-hydroxy-atorvastatin-lactone / ortho-hydroxy-atorvastatin lactone [cytosol] → ADP [cytosol] + H+ [cytosol] + Pi [cytosol] + 2-hydroxy-atorvastatin-lactone / ortho-hydroxy-atorvastatin lactone [extracellular]
   Genes: ABCC2 or ABCB1
   Evidence: PMID 17470524, 16258024 Closed in the default model.

229. uptake of 2-hydroxy-atorvastatin-lactone into hepatocytes
   HCO3- [cytosol] + 2-hydroxy-atorvastatin-lactone / ortho-hydroxy-atorvastatin lactone [extracellular] → HCO3- [extracellular] + 2-hydroxy-atorvastatin-lactone / ortho-hydroxy-atorvastatin lactone [cytosol]
   Genes: SLCO1B1 or SLCO2B1 Closed in the default model.

230. efflux of 2-hydroxy-atorvastatin-lactone into portal blood
   2-hydroxy-atorvastatin-lactone / ortho-hydroxy-atorvastatin lactone [cytosol] → 2-hydroxy-atorvastatin-lactone / ortho-hydroxy-atorvastatin lactone [extracellular]
   Evidence: PMID 14531725, 9804052, 12036392, 18720283 Closed in the default model.

231. oxidation of atorvastatin acid to 4-hydroxy-atorvastatin-acid in hepatocytes, EC 1.14.13.-, 1.14.14.1
   H+ + NADPH + O2 + atorvastatin-acid → H2O + NADP+ + 4-hydroxy-atorvastatin-acid / para-hydroxy-atorvastatin acid  (endoplasmic reticulum)
   Genes: CYP3A5 or CYP2C8 or CYP3A4
   Evidence: PMID 14531725, 9804052, 12036392, 15998357, 16388406, 18720283 Closed in the default model.

232. 4HATVACIDitr
   4-hydroxy-atorvastatin-acid / para-hydroxy-atorvastatin acid [endoplasmic reticulum] → 4-hydroxy-atorvastatin-acid / para-hydroxy-atorvastatin acid [cytosol] Closed in the default model.

233. efflux of 4-hydroxy-atorvastatin-acid into bile
   ATP [cytosol] + H2O [cytosol] + 4-hydroxy-atorvastatin-acid / para-hydroxy-atorvastatin acid [cytosol] → ADP [cytosol] + H+ [cytosol] + Pi [cytosol] + 4-hydroxy-atorvastatin-acid / para-hydroxy-atorvastatin acid [extracellular]
   Genes: ABCC2 or ABCB1
   Evidence: PMID 17470524, 16258024 Closed in the default model.

234. uptake of 4-hydroxy-atorvastatin-acid into hepatocytes
   HCO3- [cytosol] + 4-hydroxy-atorvastatin-acid / para-hydroxy-atorvastatin acid [extracellular] → HCO3- [extracellular] + 4-hydroxy-atorvastatin-acid / para-hydroxy-atorvastatin acid [cytosol]
   Genes: SLCO1B1 or SLCO2B1 Closed in the default model.

235. efflux of 4-hydroxy-atorvastatin-acid into portal blood
   4-hydroxy-atorvastatin-acid / para-hydroxy-atorvastatin acid [cytosol] → 4-hydroxy-atorvastatin-acid / para-hydroxy-atorvastatin acid [extracellular]
   Evidence: PMID 14531725, 9804052, 12036392, 18720283 Closed in the default model.

236. conversion of 4-hydroxy-atorvastatin-lactone to its acid form in hepatocytes
   ATP + 4-hydroxy-atorvastatin-acid / para-hydroxy-atorvastatin acid → AMP + PPi + 4-hydroxy-atorvastatin-lactone / para-hydroxy-atorvastatin lactone  (cytosol)
   Evidence: PMID 11038166, 14531725, 11950779 Closed in the default model.

237. conversion of 4-hydroxy-atorvastatin-lactone to its acid form in hepatocytes, EC 3.1.1.2
   H2O + 4-hydroxy-atorvastatin-lactone / para-hydroxy-atorvastatin lactone → H+ + 4-hydroxy-atorvastatin-acid / para-hydroxy-atorvastatin acid  (cytosol)
   Genes: PON3
   Evidence: PMID 11038166, 14531725, 11950779 Closed in the default model.

238. efflux of 4-hydroxy-atorvastatin-lactone into bile
   ATP [cytosol] + H2O [cytosol] + 4-hydroxy-atorvastatin-lactone / para-hydroxy-atorvastatin lactone [cytosol] → ADP [cytosol] + H+ [cytosol] + Pi [cytosol] + 4-hydroxy-atorvastatin-lactone / para-hydroxy-atorvastatin lactone [extracellular]
   Genes: ABCC2 or ABCB1
   Evidence: PMID 17470524, 16258024 Closed in the default model.

239. uptake of 4-hydroxy-atorvastatin-lactone into hepatocytes
   HCO3- [cytosol] + 4-hydroxy-atorvastatin-lactone / para-hydroxy-atorvastatin lactone [extracellular] → HCO3- [extracellular] + 4-hydroxy-atorvastatin-lactone / para-hydroxy-atorvastatin lactone [cytosol]
   Genes: SLCO1B1 or SLCO2B1 Closed in the default model.

240. efflux of 4-hydroxy-atorvastatin-lactone into portal blood
   4-hydroxy-atorvastatin-lactone / para-hydroxy-atorvastatin lactone [cytosol] → 4-hydroxy-atorvastatin-lactone / para-hydroxy-atorvastatin lactone [extracellular]
   Evidence: PMID 14531725, 9804052, 12036392, 18720283 Closed in the default model.

241. glucuronidation of atorvastatin to atorvastatin acyl glucuronide (G2) in hepatocytes, EC 2.4.1.17
   UDP-glucuronate + atorvastatin-acid → UDP + atorvastatin-acyl-glucuronide / G2  (endoplasmic reticulum)
   Genes: UGT2B7 or UGT1A1 or UGT1A8 or UGT1A3 or UGT1A4
   Evidence: PMID 17470524 Closed in the default model.

242. spontaneous conversion of glucuronide (G2) to lactone form of atorvastatin
   atorvastatin-acyl-glucuronide / G2 → glucuronate + atorvastatin-lactone  (endoplasmic reticulum)
   Evidence: PMID 17470524 Closed in the default model.

243. oxidation of atorvastatin lactone to 2-hydroxy-atorvastatin-lactone in hepatocytes, EC 1.14.13.-, 1.14.14.1
   H+ + NADPH + O2 + atorvastatin-lactone → H2O + NADP+ + 2-hydroxy-atorvastatin-lactone / ortho-hydroxy-atorvastatin lactone  (endoplasmic reticulum)
   Genes: CYP3A5 or CYP3A4
   Evidence: PMID 14531725, 9804052, 12036392, 15998357, 16388406, 18720283 Closed in the default model.

244. glucuronidation of 2-hydroxy-atorvastatin-lactone in hepatocytes, EC 2.4.1.17
   UDP-glucuronate + 2-hydroxy-atorvastatin-lactone / ortho-hydroxy-atorvastatin lactone → H+ + UDP + 2-hydroxy-atorvastatin-lactone-glucuronide  (endoplasmic reticulum)
   Genes: UGT1A3 or UGT1A4
   Evidence: PMID 17470524, 16258024 Closed in the default model.

245. 2HATVLACGLUCitr
   2-hydroxy-atorvastatin-lactone-glucuronide [endoplasmic reticulum] → 2-hydroxy-atorvastatin-lactone-glucuronide [cytosol] Closed in the default model.

246. efflux of 2-hydroxy-atorvastatin-lactone-glucuronide into bile
   ATP [cytosol] + H2O [cytosol] + 2-hydroxy-atorvastatin-lactone-glucuronide [cytosol] → ADP [cytosol] + H+ [cytosol] + Pi [cytosol] + 2-hydroxy-atorvastatin-lactone-glucuronide [extracellular]
   Genes: ABCC2 or ABCB1
   Evidence: PMID 17470524, 16258024 Closed in the default model.

247. oxidation of atorvastatin lactone to 4-hydroxy-atorvastatin-lactone in hepatocytes, EC 1.14.13.-, 1.14.14.1
   H+ + NADPH + O2 + atorvastatin-lactone → H2O + NADP+ + 4-hydroxy-atorvastatin-lactone / para-hydroxy-atorvastatin lactone  (endoplasmic reticulum)
   Genes: CYP3A5 or CYP3A4
   Evidence: PMID 14531725, 9804052, 12036392, 15998357, 16388406, 18720283 Closed in the default model.

248. 4HATVLACitr
   4-hydroxy-atorvastatin-lactone / para-hydroxy-atorvastatin lactone [endoplasmic reticulum] → 4-hydroxy-atorvastatin-lactone / para-hydroxy-atorvastatin lactone [cytosol] Closed in the default model.

249. glucuronidation of atorvastatin lactone to atorvastain lactone ether glucuronide (G3) in hepatocytes, EC 2.4.1.17
   UDP-glucuronate + atorvastatin-lactone → H+ + UDP + atorvastatin-lactone-ether-glucuronide / G3  (endoplasmic reticulum)
   Genes: UGT2B7 or UGT1A1 or UGT1A8 or UGT1A3 or UGT1A4
   Evidence: PMID 17470524 Closed in the default model.

250. spontaneous conversion of atorvastain lactone ether glucuronide (G3) to atorvastatin-lactone in hepatocytes
   H2O + atorvastatin-lactone-ether-glucuronide / G3 → glucuronate + atorvastatin-lactone  (endoplasmic reticulum)
   Evidence: PMID 17470524 Closed in the default model.

251. glucuronidation of atorvastatin to atorvastatin ether glucuronide (G1) in hepatocytes, EC 2.4.1.17
   2 UDP-glucuronate + atorvastatin-acid → 2 H+ + 2 UDP + atorvastatin-ether-glucuronide -G1  (endoplasmic reticulum)
   Genes: UGT1A9 or UGT1A3 or UGT1A4
   Evidence: PMID 17470524 Closed in the default model.

252. spontaneous conversion of atorvastatin ether glucuronide (G1) to atorvastatin-acid
   2 H2O + atorvastatin-ether-glucuronide -G1 → 2 glucuronate + atorvastatin-acid  (endoplasmic reticulum)
   Evidence: PMID 17470524 Closed in the default model.

253. efflux of atorvastatin lactone by P-gp from the enterocytes into lumen, EC 3.6.3.44
   ATP [cytosol] + H2O [cytosol] + atorvastatin-lactone [cytosol] → ADP [cytosol] + H+ [cytosol] + Pi [cytosol] + atorvastatin-lactone [extracellular]
   Genes: ABCB1
   Evidence: PMID 15616150 Closed in the default model.

254. uptake of atorvastatin-lactone into hepatocytes
   HCO3- [cytosol] + atorvastatin-lactone [extracellular] → HCO3- [extracellular] + atorvastatin-lactone [cytosol]
   Genes: SLCO1B1 or SLCO2B1 Closed in the default model.

255. ATVLACitr
   atorvastatin-lactone [cytosol] → atorvastatin-lactone [endoplasmic reticulum] Closed in the default model.

256. passive diffusion of atorvastatin lactone into hepatocytes
   atorvastatin-lactone [extracellular] → atorvastatin-lactone [cytosol]
   Evidence: PMID 21710988, 14531725 Closed in the default model.

257. exit of rosuvastatin into hepatic vein
   rosuvastatin [cytosol] → rosuvastatin [extracellular]
   Evidence: PMID 11256847, 14693307 Closed in the default model.

258. RSVitr
   rosuvastatin [cytosol] → rosuvastatin [endoplasmic reticulum] Closed in the default model.

259. demethylation of rosuvastatin in hepatocytes, EC 1.14.13.-
   H+ + NADPH + O2 + 2 SAH + rosuvastatin → H2O2 + NADP+ + 2 SAM + N-desmethyl-rosuvastatin  (endoplasmic reticulum)
   Genes: CYP2C9 or CYP2C19
   Evidence: PMID 14693307, 11256847, 22108655 Closed in the default model.

260. glucuronidation of rosuvastatin in hepatocytes
   2 UDP-glucuronate + rosuvastatin → 2 UDP + rosuvastatin-glucuronide  (endoplasmic reticulum)
   Evidence: PMID 14693307, 11256847, 22108655 Closed in the default model.

261. spontaneous conversion to rosuvastatin-5S-lactone in hepatocytes
   rosuvastatin-glucuronide → 2 glucuronate + rosuvastatin-5S-lactone  (endoplasmic reticulum)
   Evidence: PMID 14693307, 11256847, 22108655, 11950779, 15801541 Closed in the default model.

262. beta-glucuronidase of rosuvastatin-glucuronide in hepatocytes
   2 H2O + rosuvastatin-glucuronide → 2 glucuronate + 2 H+ + rosuvastatin  (endoplasmic reticulum)
   Evidence: PMID 14693307, 11256847, 22108655, 11950779, 15801541 Closed in the default model.

263. efflux of thiomethyl-sulphoxide-acetaminophen-glucuronide into hepatic vein
   ATP [cytosol] + H2O [cytosol] + thiomethyl-sulphoxide-acetaminophen-glucuronide [cytosol] → ADP [cytosol] + H+ [cytosol] + Pi [cytosol] + thiomethyl-sulphoxide-acetaminophen-glucuronide [extracellular]
   Evidence: PMID 1026559, 11215692 Closed in the default model.

264. 3ISPVSitr
   3-alpha-iso-pravastatin [endoplasmic reticulum] → 3-alpha-iso-pravastatin [cytosol] Closed in the default model.

265. 3OHACMPitr
   3-hydroxy-acetaminophen [cytosol] → 3-hydroxy-acetaminophen [endoplasmic reticulum] Closed in the default model.

266. 5OHFVSGLUitr
   5-hydroxy-fluvastatin-glucuronide [cytosol] → 5-hydroxy-fluvastatin-glucuronide [endoplasmic reticulum] Closed in the default model.

267. 6CSMVitr
   6'-beta-carboxy-simvastatin-lactone form [cytosol] → 6'-beta-carboxy-simvastatin-lactone form [endoplasmic reticulum] Closed in the default model.

268. 6HMSMVitr
   6'-beta-hydroxy-methyl-simvastatin-lactone form [cytosol] → 6'-beta-hydroxy-methyl-simvastatin-lactone form [endoplasmic reticulum] Closed in the default model.

269. 6OHFVSitr
   6-hydroxy-fluvastatin [cytosol] → 6-hydroxy-fluvastatin [endoplasmic reticulum] Closed in the default model.

270. 6OHFVSGLUitr
   6-hydroxy-fluvastatin-glucuronide [cytosol] → 6-hydroxy-fluvastatin-glucuronide [endoplasmic reticulum] Closed in the default model.

271. AM1ACCSitr
   AM1Ac (cyclosporine) [cytosol] → AM1Ac (cyclosporine) [endoplasmic reticulum] Closed in the default model.

272. AM1CGLCitr
   AM1c-glucuronide (cyclosporine) [cytosol] → AM1c-glucuronide (cyclosporine) [endoplasmic reticulum] Closed in the default model.

273. CARIBUPGLU_Sitr
   S-carboxy ibuprofen glucuronide [cytosol] → S-carboxy ibuprofen glucuronide [endoplasmic reticulum] Closed in the default model.

274. CRVSM31itr
   cerivastatin-M31 [cytosol] → cerivastatin-M31 [endoplasmic reticulum] Closed in the default model.

275. DEOXFVSitx
   deoxy-fluvastatin-dinor [cytosol] → deoxy-fluvastatin-dinor [peroxisome] Closed in the default model.

276. DESFVSitr
   N-desisopropyl-fluvastatin [cytosol] → N-desisopropyl-fluvastatin [endoplasmic reticulum] Closed in the default model.

277. EPOXTACitr
   31-O-Desmethyl,19-Hydroxy,37, 39-Epoxy-tacrolimus [cytosol] → 31-O-Desmethyl,19-Hydroxy,37, 39-Epoxy-tacrolimus [endoplasmic reticulum] Closed in the default model.

278. FVSTETitr
   des-isopropyl-dihydro-fluvastatin-tetranor [cytosol] → des-isopropyl-dihydro-fluvastatin-tetranor [endoplasmic reticulum] Closed in the default model.

279. glucuronidation of des-isopropyl-dihydro-fluvastatin-tetranor
   UDP-glucuronate + des-isopropyl-dihydro-fluvastatin-tetranor → H+ + UDP + des-isopropyl-dihydro-fluvastatin-tetranor-glucuronide  (endoplasmic reticulum)
   Evidence: PMID 8104114 Closed in the default model.

280. FVSTETGLUitr
   des-isopropyl-dihydro-fluvastatin-tetranor-glucuronide [cytosol] → des-isopropyl-dihydro-fluvastatin-tetranor-glucuronide [endoplasmic reticulum] Closed in the default model.

281. GLC3MEACPitr
   glucuronide-conjugate of 3-methoxy-acetaminophen [cytosol] → glucuronide-conjugate of 3-methoxy-acetaminophen [endoplasmic reticulum] Closed in the default model.